Lactobacillus collinoides DSM 20515 = JCM 1123 (Tjmoutinho/Lactobacillus): Tryptophan metabolism
Organism: Secundilactobacillus collinoides DSM 20515 = JCM 1123
3 reactions and 2 genes.
The model file names no subsystems; reactions are grouped by the subsystem or pathway that their identifiers have in BiGG, VMH, KEGG or MetaCyc, so a group may be only a fragment of its pathway.

reaction | equation | compartment | EC | gene rule | PMID
rxn03366_c: rxn03366 | H2O + NADP + 5-(2'-Formylethyl)-4,6-dihydroxypicolinate <-> NADPH + 2 H+ + 5-(2'-Carboxyethyl)-4,6-dihydroxypicolinate | cytosol | 1.2.1.- | 1423733_._3_._peg_._961 | -
rxn03365_c: rxn03365 | H2O + NAD + 5-(2'-Formylethyl)-4,6-dihydroxypicolinate <-> NADH + 2 H+ + 5-(2'-Carboxyethyl)-4,6-dihydroxypicolinate | cytosol | 1.2.1.- | 1423733_._3_._peg_._961 | -
rxn02222_c: Indole-3-acetamide amidohydrolase | H2O + Indole-3-acetamide -> NH3 + Indoleacetate | cytosol | 3.5.1.4 | 1423733_._3_._peg_._2048 | -

Genes: 1423733_._3_._peg_._961, 1423733_._3_._peg_._2048